A KEGG organism pathway
Organism: Clavispora lusitaniae ATCC 42720 (Eukaryotes > Fungi > Ascomycetes > Pichiomycetes)
Genes are placed on KEGG's reference pathway by orthology. The organism may not use every step.

## Reactions
  2-Oxo-3-hydroxy-4-phosphobutanoate <=> O-Phospho-4-hydroxy-L-threonine. O-Phospho-4-hydroxy-L-threonine + 2-Oxoglutarate <=> 2-Oxo-3-hydroxy-4-phosphobutanoate + L-Glutamate (R05085, EC 2.6.1.52). Catalysed by phosphoserine aminotransferase: CLUG_04551.
  Pyridoxine phosphate => Pyridoxal phosphate. Pyridoxine phosphate + Oxygen <=> Hydrogen peroxide + Pyridoxal phosphate (R00278, EC 1.4.3.5). Catalysed by pyridoxamine 5'-phosphate oxidase: CLUG_02354, CLUG_01097.
  O-Phospho-4-hydroxy-L-threonine => 4-Hydroxy-L-threonine. O-Phospho-4-hydroxy-L-threonine + H2O <=> 4-Hydroxy-L-threonine + Orthophosphate (R05086, EC 4.2.3.1). Catalysed by threonine synthase: CLUG_03293.
  Pyridoxine <=> Pyridoxal. Pyridoxine + NADP+ <=> Pyridoxal + NADPH + H+ (R01708, EC 1.1.1.65). Catalysed by pyridoxine 4-dehydrogenase: CLUG_02968.
  Pyridoxal => Pyridoxal phosphate. ATP + Pyridoxal <=> ADP + Pyridoxal phosphate (R00174, EC 2.7.1.35). Catalysed by pyridoxine kinase: CLUG_03912, CLUG_03726.
  Pyridoxine <=> Pyridoxal. Pyridoxine + Oxygen <=> Pyridoxal + Hydrogen peroxide (R01711, EC 1.4.3.5). Catalysed by pyridoxamine 5'-phosphate oxidase: CLUG_02354, CLUG_01097.
  Pyridoxine => Pyridoxine phosphate. ATP + Pyridoxine <=> ADP + Pyridoxine phosphate (R01909, EC 2.7.1.35). Catalysed by pyridoxine kinase: CLUG_03912, CLUG_03726.
  Pyridoxamine phosphate => Pyridoxal phosphate. Pyridoxamine phosphate + H2O + Oxygen <=> Pyridoxal phosphate + Ammonia + Hydrogen peroxide (R00277, EC 1.4.3.5). Catalysed by pyridoxamine 5'-phosphate oxidase: CLUG_02354, CLUG_01097.
  Pyridoxamine <=> Pyridoxal. Pyridoxamine + H2O + Oxygen <=> Pyridoxal + Ammonia + Hydrogen peroxide (R01710, EC 1.4.3.5). Catalysed by pyridoxamine 5'-phosphate oxidase: CLUG_02354, CLUG_01097.
  Pyridoxamine => Pyridoxamine phosphate. ATP + Pyridoxamine <=> ADP + Pyridoxamine phosphate (R02493, EC 2.7.1.35). Catalysed by pyridoxine kinase: CLUG_03912, CLUG_03726.

This pathway is Vitamin B6 metabolism - Clavispora lusitaniae ATCC 42720.
KEGG pathway clu00750
Class: Metabolism > Metabolism of cofactors and vitamins
